KBase model GCF_000190555.1: Fatty acid elongation
Organism: Deinococcus proteolyticus MRP
18 reactions and 5 genes.
The model file names no subsystems; reactions are grouped by the subsystem or pathway that their identifiers have in BiGG, VMH, KEGG or MetaCyc, so a group may be only a fragment of its pathway.

1. (S)-3-Hydroxyhexadecanoyl-CoA:NAD+ oxidoreductase, EC 1.1.1.211, 1.1.1.35
   NAD + (S)-3-Hydroxyhexadecanoyl-CoA ⇌ NADH + H+ + 3-Oxopalmitoyl-CoA  (cytosol)
   Genes: IO79_RS02315
   KEGG R04737

2. myristoyl-CoA:acetylCoA C-myristoyltransferase, EC 2.3.1.155, 2.3.1.16
   Acetyl-CoA + Myristoyl-CoA ⇌ CoA + 3-Oxopalmitoyl-CoA  (cytosol)
   Genes: IO79_RS02325
   KEGG R03991

3. Hexanoyl-CoA:acetyl-CoA C-acyltransferase, EC 2.3.1.16
   Acetyl-CoA + Hexanoyl-CoA ⇌ CoA + 3-Oxooctanoyl-CoA  (cytosol)
   Genes: IO79_RS02325
   KEGG R04747

4. (S)-Hydroxyoctanoyl-CoA:NAD+ oxidoreductase, EC 1.1.1.211, 1.1.1.35
   NAD + (S)-Hydroxyoctanoyl-CoA ⇌ NADH + H+ + 3-Oxooctanoyl-CoA  (cytosol)
   Genes: IO79_RS02315
   KEGG R04745

5. (S)-Hydroxydecanoyl-CoA hydro-lyase, EC 4.2.1.17, 4.2.1.74
   (S)-Hydroxydecanoyl-CoA ⇌ H2O + (2E)-Decenoyl-CoA  (cytosol)
   Genes: IO79_RS00100 and IO79_RS01530
   KEGG R04744

6. (S)-3-Hydroxydodecanoyl-CoA hydro-lyase, EC 4.2.1.17, 4.2.1.74
   (S)-3-Hydroxydodecanoyl-CoA ⇌ H2O + (2E)-Dodecenoyl-CoA  (cytosol)
   Genes: IO79_RS00100 and IO79_RS01530
   KEGG R04170

7. (S)-3-Hydroxytetradecanoyl-CoA:NAD+ oxidoreductase, EC 1.1.1.211, 1.1.1.35
   NAD + (S)-3-Hydroxytetradecanoyl-CoA ⇌ NADH + H+ + 3-Oxotetradecanoyl-CoA  (cytosol)
   Genes: IO79_RS02315
   KEGG R04739

8. Lauroyl-CoA:acetyl-CoA C-acyltransferase, EC 2.3.1.16
   Acetyl-CoA + Lauroyl-CoA ⇌ CoA + 3-Oxotetradecanoyl-CoA  (cytosol)
   Genes: IO79_RS02325
   KEGG R03858

9. (S)-3-Hydroxyhexadecanoyl-CoA hydro-lyase, EC 4.2.1.17, 4.2.1.74
   (S)-3-Hydroxyhexadecanoyl-CoA ⇌ H2O + (2E)-Hexadecenoyl-CoA  (cytosol)
   Genes: IO79_RS00100 and IO79_RS01530
   KEGG R04738

10. (S)-Hydroxydecanoyl-CoA:NAD+ oxidoreductase, EC 1.1.1.211, 1.1.1.35
   NAD + (S)-Hydroxydecanoyl-CoA ⇌ NADH + H+ + 3-Oxodecanoyl-CoA  (cytosol)
   Genes: IO79_RS02315
   KEGG R04743

11. Octanoyl-CoA:acetyl-CoA C-acyltransferase, EC 2.3.1.16
   Acetyl-CoA + Octanoyl-CoA ⇌ CoA + 3-Oxodecanoyl-CoA  (cytosol)
   Genes: IO79_RS02325
   KEGG R03778

12. (S)-Hydroxyoctanoyl-CoA hydro-lyase, EC 4.2.1.17, 4.2.1.74
   (S)-Hydroxyoctanoyl-CoA ⇌ H2O + (2E)-Octenoyl-CoA  (cytosol)
   Genes: IO79_RS00100 and IO79_RS01530
   KEGG R04746

13. Decanoyl-CoA:acetyl-CoA C-acyltransferase, EC 2.3.1.16
   Acetyl-CoA + Decanoyl-CoA ⇌ CoA + 3-Oxododecanoyl-CoA  (cytosol)
   Genes: IO79_RS02325
   KEGG R04742

14. (S)-3-Hydroxydodecanoyl-CoA:NAD+ oxidoreductase, EC 1.1.1.211, 1.1.1.35
   NAD + (S)-3-Hydroxydodecanoyl-CoA ⇌ NADH + H+ + 3-Oxododecanoyl-CoA  (cytosol)
   Genes: IO79_RS02315
   KEGG R04741

15. (S)-Hydroxyhexanoyl-CoA:NAD+ oxidoreductase, EC 1.1.1.211, 1.1.1.35
   NAD + (S)-Hydroxyhexanoyl-CoA ⇌ NADH + H+ + 3-Oxohexanoyl-CoA  (cytosol)
   Genes: IO79_RS02315
   KEGG R04748

16. butanoyl-CoA:acetyl-CoA C-butanoyltransferase, EC 2.3.1.16, 2.3.1.9
   Acetyl-CoA + Butyryl-CoA ⇌ CoA + 3-Oxohexanoyl-CoA  (cytosol)
   Genes: IO79_RS02325 or (IO79_RS02325 and IO79_RS03365)
   KEGG R01177

17. (S)-3-Hydroxytetradecanoyl-CoA hydro-lyase, EC 4.2.1.17, 4.2.1.74
   (S)-3-Hydroxytetradecanoyl-CoA ⇌ H2O + (2E)-Tetradecenoyl-CoA  (cytosol)
   Genes: IO79_RS00100 and IO79_RS01530
   KEGG R04740

18. (S)-Hydroxyhexanoyl-CoA hydro-lyase, EC 4.2.1.-, 4.2.1.17, 4.2.1.74
   (S)-Hydroxyhexanoyl-CoA → H2O + (2E)-Hexenoyl-CoA  (cytosol)
   KEGG R04749